A KEGG organism pathway
Organism: Lactobacillus helveticus CNRZ32 (Prokaryotes > Bacteria > Bacilli > Lactobacillus)
Projected from a reference pathway through KEGG orthologs, so not all of it need apply to this organism.

[Reaction sequence 1]
1. beta-D-Glucose 6-phosphate <=> D-Glucono-1,5-lactone 6-phosphate. beta-D-Glucose 6-phosphate + NADP+ <=> D-Glucono-1,5-lactone 6-phosphate + NADPH + H+ (R02736, EC 1.1.1.363, 1.1.1.49). Catalysed by glucose-6-phosphate 1-dehydrogenase: lhe_1667. Alternatively: beta-D-Glucose 6-phosphate + NAD+ <=> D-Glucono-1,5-lactone 6-phosphate + NADH + H+ (R10907, EC 1.1.1.363). Catalysed by glucose-6-phosphate 1-dehydrogenase: lhe_1667.
2. D-Glucono-1,5-lactone 6-phosphate <=> 6-Phospho-D-gluconate. D-Glucono-1,5-lactone 6-phosphate + H2O <=> 6-Phospho-D-gluconate (R02035, EC 3.1.1.31). Catalysed by 6-phosphogluconolactonase: lhe_0668.
3. 6-Phospho-D-gluconate <=> D-Ribulose 5-phosphate. 6-Phospho-D-gluconate + NADP+ <=> D-Ribulose 5-phosphate + CO2 + NADPH + H+ (R01528, EC 1.1.1.44). Catalysed by 6-phosphogluconate dehydrogenase: lhe_1923. Alternatively: 6-Phospho-D-gluconate + NAD+ <=> D-Ribulose 5-phosphate + CO2 + NADH + H+ (R10221, EC 1.1.1.343). Catalysed by 6-phosphogluconate dehydrogenase: lhe_1923.

[Reaction sequence 2]
1. Acetyl-CoA <=> Acetyl phosphate. Acetyl-CoA + Orthophosphate <=> CoA + Acetyl phosphate (R00230, EC 2.3.1.8). Catalysed by phosphate acetyltransferase: lhe_0714.
2. Acetyl phosphate <=> Acetate. ATP + Acetate <=> ADP + Acetyl phosphate (R00315, EC 2.7.2.1). Catalysed by acetate kinase: lhe_0503, lhe_0745, lhe_1066.

[Reaction sequence 3 (genes listed for only part of it)]
1. beta-D-Glucose 6-phosphate <=> D-Glucono-1,5-lactone 6-phosphate. Reaction R02736 (lhe_1667), as in step 1 of reaction sequence 1. Alternatively: Reaction R10907 (lhe_1667), as in step 1 of reaction sequence 1.
2. D-Glucono-1,5-lactone 6-phosphate <=> 6-Phospho-D-gluconate. Reaction R02035 (lhe_0668), as in step 2 of reaction sequence 1.
3. 6-Phospho-D-gluconate <=> D-Ribulose 5-phosphate. Reaction R01528 (lhe_1923), as in step 3 of reaction sequence 1. Alternatively: Reaction R10221 (lhe_1923), as in step 3 of reaction sequence 1.
4. D-Ribulose 5-phosphate <=> D-Xylulose 5-phosphate (R01529, EC 5.1.3.1). Catalysed by ribulose-phosphate 3-epimerase: lhe_1322.
5. From the product of step 3: D-Ribulose 5-phosphate <=> D-Ribose 5-phosphate. D-Ribose 5-phosphate <=> D-Ribulose 5-phosphate (R01056, EC 5.3.1.6). Catalysed by ribose 5-phosphate isomerase A: lhe_0601.
6. D-Ribose 5-phosphate + D-Xylulose 5-phosphate <=> Sedoheptulose 7-phosphate + D-Glyceraldehyde 3-phosphate. Reaction R01641. No gene is listed for this step.
7. Sedoheptulose 7-phosphate + D-Glyceraldehyde 3-phosphate <=> D-Erythrose 4-phosphate + D-Fructose 6-phosphate. Reaction R08575. No gene is listed for this step.
8. D-Erythrose 4-phosphate + D-Xylulose 5-phosphate <=> D-Fructose 6-phosphate + D-Glyceraldehyde 3-phosphate. Reaction R01067. No gene is listed for this step.
9. D-Fructose 6-phosphate <=> alpha-D-Glucose 6-phosphate. alpha-D-Glucose 6-phosphate <=> D-Fructose 6-phosphate (R13199, EC 5.3.1.9). Catalysed by glucose-6-phosphate isomerase: lhe_0755.
10. alpha-D-Glucose 6-phosphate <=> beta-D-Glucose 6-phosphate (R02739, EC 5.3.1.9). Catalysed by glucose-6-phosphate isomerase: lhe_0755.

[Reaction sequence 4 (genes listed for only part of it)]
1. CO2 + D-Ribulose 1,5-bisphosphate <=> 3-Phospho-D-glycerate. Reaction R00024. No gene is listed for this step.
2. 3-Phospho-D-glycerate <=> 3-Phospho-D-glyceroyl phosphate. ATP + 3-Phospho-D-glycerate <=> ADP + 3-Phospho-D-glyceroyl phosphate (R01512, EC 2.7.2.3). Catalysed by phosphoglycerate kinase: lhe_0709.
3. 3-Phospho-D-glyceroyl phosphate <=> D-Glyceraldehyde 3-phosphate. D-Glyceraldehyde 3-phosphate + Orthophosphate + NAD+ <=> 3-Phospho-D-glyceroyl phosphate + NADH + H+ (R01061, EC 1.2.1.12). Catalysed by glyceraldehyde 3-phosphate dehydrogenase (phosphorylating): lhe_0708.
4. D-Glyceraldehyde 3-phosphate <=> Glycerone phosphate (R01015, EC 5.3.1.1). Catalysed by triosephosphate isomerase (TIM): lhe_0710.
5. D-Glyceraldehyde 3-phosphate + Glycerone phosphate <=> D-Fructose 1,6-bisphosphate. D-Fructose 1,6-bisphosphate <=> Glycerone phosphate + D-Glyceraldehyde 3-phosphate (R01068, EC 4.1.2.13). Catalysed by fructose-bisphosphate aldolase, class II: lhe_1565.
6. D-Fructose 1,6-bisphosphate <=> D-Fructose 6-phosphate. Reaction R00762. No gene is listed for this step.
7. D-Fructose 6-phosphate + D-Glyceraldehyde 3-phosphate <=> D-Erythrose 4-phosphate + D-Xylulose 5-phosphate. Reaction R01067. No gene is listed for this step.
8. D-Erythrose 4-phosphate + Glycerone phosphate <=> Sedoheptulose 1,7-bisphosphate. Sedoheptulose 1,7-bisphosphate <=> Glycerone phosphate + D-Erythrose 4-phosphate (R01829, EC 4.1.2.13). Catalysed by fructose-bisphosphate aldolase, class II: lhe_1565.
9. From the product of step 7: D-Erythrose 4-phosphate + D-Fructose 6-phosphate <=> Sedoheptulose 7-phosphate + D-Glyceraldehyde 3-phosphate. Reaction R08575. No gene is listed for this step.
10. From the product of step 8: Sedoheptulose 1,7-bisphosphate <=> Sedoheptulose 7-phosphate. Reaction R01845. No gene is listed for this step.
11. Sedoheptulose 7-phosphate + D-Glyceraldehyde 3-phosphate <=> D-Ribose 5-phosphate + D-Xylulose 5-phosphate. Reaction R01641. No gene is listed for this step.
12. D-Ribose 5-phosphate <=> D-Ribulose 5-phosphate. Reaction R01056 (lhe_0601), as in step 5 of reaction sequence 3.
13. From the product of step 11: D-Xylulose 5-phosphate <=> D-Ribulose 5-phosphate. Reaction R01529 (lhe_1322), as in step 4 of reaction sequence 3.
14. D-Ribulose 5-phosphate <=> D-Ribulose 1,5-bisphosphate. Reaction R01523. No gene is listed for this step.

[Further reactions]
Acetyl-CoA <=> Malonyl-CoA. ATP + Acetyl-CoA + HCO3- <=> ADP + Orthophosphate + Malonyl-CoA (R00742, EC 6.4.1.2). Catalysed by acetyl-CoA carboxylase, biotin carboxylase subunit: lhe_0290; acetyl-CoA carboxylase carboxyl transferase subunit alpha: lhe_0292; acetyl-CoA carboxylase carboxyl transferase subunit beta: lhe_0291; acetyl-CoA carboxylase biotin carboxyl carrier protein: lhe_0288.
Fumarate <=> (S)-Malate. (S)-Malate <=> Fumarate + H2O (R01082, EC 4.2.1.2). Catalysed by fumarate hydratase, class II: lhe_0910.
Acetoacetyl-CoA <=> Acetyl-CoA. 2 Acetyl-CoA <=> CoA + Acetoacetyl-CoA (R00238, EC 2.3.1.9). Catalysed by acetyl-CoA C-acetyltransferase: lhe_0590.
2-Hydroxymuconate <=> gamma-Oxalocrotonate (R03966, EC 5.3.2.6). Catalysed by 4-oxalocrotonate tautomerase: lhe_1348.
Acetaldehyde <=> Acetyl-CoA. Acetaldehyde + CoA + NAD+ <=> Acetyl-CoA + NADH + H+ (R00228, EC 1.2.1.10). Catalysed by acetaldehyde dehydrogenase / alcohol dehydrogenase: lhe_0498.
2-Hydroxy-5-methyl-cis,cis-muconate <=> 2-Oxo-5-methyl-cis-muconate (R05389, EC 5.3.2.6). Catalysed by 4-oxalocrotonate tautomerase: lhe_1348.
5-Oxopentanoate <=> Glutarate. 5-Oxopentanoate + NAD+ + H2O <=> Glutarate + NADH + H+ (R02401, EC 1.2.1.20). Catalysed by succinate-semialdehyde dehydrogenase / glutarate-semialdehyde dehydrogenase: lhe_0479.
Glycine <=> L-Serine. 5,10-Methylenetetrahydrofolate + Glycine + H2O <=> Tetrahydrofolate + L-Serine (R00945, EC 2.1.2.1). Catalysed by glycine hydroxymethyltransferase: lhe_1825.
D-Glycerate <=> 2-Phospho-D-glycerate. D-Glycerate + ATP <=> 2-Phospho-D-glycerate + ADP (R08572, EC 2.7.1.165). Catalysed by glycerate 2-kinase: lhe_0729.
2-Phospho-D-glycerate <=> Phosphoenolpyruvate. 2-Phospho-D-glycerate <=> Phosphoenolpyruvate + H2O (R00658, EC 4.2.1.11). Catalysed by enolase 1/2/3: lhe_0896.
Formate + Tetrahydrofolate <=> 10-Formyltetrahydrofolate. Tetrahydrofolate + Formate + ATP <=> ADP + Orthophosphate + 10-Formyltetrahydrofolate (R00943, EC 6.3.4.3). Catalysed by formate--tetrahydrofolate ligase: lhe_1141, lhe_1433.
10-Formyltetrahydrofolate <=> 5,10-Methenyltetrahydrofolate. 5,10-Methenyltetrahydrofolate + H2O <=> 10-Formyltetrahydrofolate + H+ (R01655, EC 3.5.4.9). Catalysed by methylenetetrahydrofolate dehydrogenase (NADP+) / methenyltetrahydrofolate cyclohydrolase: lhe_1337, lhe_1338.
5,10-Methenyltetrahydrofolate <=> 5,10-Methylenetetrahydrofolate. 5,10-Methylenetetrahydrofolate + NADP+ <=> 5,10-Methenyltetrahydrofolate + NADPH (R01220, EC 1.5.1.5). Catalysed by methylenetetrahydrofolate dehydrogenase (NADP+) / methenyltetrahydrofolate cyclohydrolase: lhe_1337, lhe_1338.
5,10-Methylenetetrahydrofolate <=> 5-Methyltetrahydrofolate. 5-Methyltetrahydrofolate + NAD+ <=> 5,10-Methylenetetrahydrofolate + NADH + H+ (R07168, EC 1.5.1.54). Catalysed by methylenetetrahydrofolate reductase (NADH): lhe_0298.
L-Aspartate <=> 4-Phospho-L-aspartate. ATP + L-Aspartate <=> ADP + 4-Phospho-L-aspartate (R00480, EC 2.7.2.4). Catalysed by aspartate kinase: lhe_0868.
4-Phospho-L-aspartate <=> L-Aspartate 4-semialdehyde. L-Aspartate 4-semialdehyde + Orthophosphate + NADP+ <=> 4-Phospho-L-aspartate + NADPH + H+ (R02291, EC 1.2.1.11). Catalysed by aspartate-semialdehyde dehydrogenase: lhe_0875.
D-Fructose 6-phosphate <=> D-Fructose 1,6-bisphosphate. ATP + D-Fructose 6-phosphate <=> ADP + D-Fructose 1,6-bisphosphate (R00756, EC 2.7.1.11). Catalysed by 6-phosphofructokinase 1: lhe_0956.
Pyruvate <=> Phosphoenolpyruvate. ATP + Pyruvate <=> ADP + Phosphoenolpyruvate (R00200, EC 2.7.1.40). Catalysed by pyruvate kinase: lhe_0957.
Succinate semialdehyde <=> Succinate. Succinate semialdehyde + NAD+ + H2O <=> Succinate + NADH + H+ (R00713, EC 1.2.1.16). Catalysed by succinate-semialdehyde dehydrogenase / glutarate-semialdehyde dehydrogenase: lhe_0479.
Succinate semialdehyde <=> Succinate. Succinate semialdehyde + NADP+ + H2O <=> Succinate + NADPH + H+ (R00714, EC 1.2.1.16, 1.2.1.79). Catalysed by succinate-semialdehyde dehydrogenase / glutarate-semialdehyde dehydrogenase: lhe_0479.
3-Phospho-D-glycerate <=> 3-Phosphonooxypyruvate. 3-Phospho-D-glycerate + NAD+ <=> 3-Phosphonooxypyruvate + NADH + H+ (R01513, EC 1.1.1.95). Catalysed by D-3-phosphoglycerate dehydrogenase / 2-oxoglutarate reductase: lhe_1387.
D-Fructose 6-phosphate <=> D-Erythrose 4-phosphate. D-Fructose 6-phosphate + Orthophosphate <=> Acetyl phosphate + D-Erythrose 4-phosphate + H2O (R00761, EC 4.1.2.22). Catalysed by xylulose-5-phosphate/fructose-6-phosphate phosphoketolase: lhe_0565.
D-Ribose 5-phosphate <=> 5-Phospho-alpha-D-ribose 1-diphosphate. ATP + D-Ribose 5-phosphate <=> AMP + 5-Phospho-alpha-D-ribose 1-diphosphate (R01049, EC 2.7.6.1). Catalysed by ribose-phosphate pyrophosphokinase: lhe_0147, lhe_1847.
L-Serine <=> O-Acetyl-L-serine. L-Serine + Acetyl-CoA <=> O-Acetyl-L-serine + CoA (R00586, EC 2.3.1.30). Catalysed by serine O-acetyltransferase: lhe_0319; serine O-acetyltransferase: lhe_1257.
Hydrogen sulfide + O-Acetyl-L-serine <=> Acetate + L-Cysteine. O-Acetyl-L-serine + Hydrogen sulfide <=> L-Cysteine + Acetate (R00897, EC 2.5.1.47). Catalysed by cysteine synthase: lhe_0317.
L-Serine <=> 5,10-Methylenetetrahydromethanopterin. L-Serine + 5,6,7,8-Tetrahydromethanopterin <=> 5,10-Methylenetetrahydromethanopterin + Glycine + H2O (R09099, EC 2.1.2.1). Catalysed by glycine hydroxymethyltransferase: lhe_1825.
2-Phospho-D-glycerate <=> 3-Phospho-D-glycerate (R01518, EC 5.4.2.11). Catalysed by 2,3-bisphosphoglycerate-dependent phosphoglycerate mutase: lhe_1740, lhe_1887.
alpha-D-Glucose 6-phosphate <=> beta-D-Fructose 6-phosphate (R02740, EC 5.3.1.9). Catalysed by glucose-6-phosphate isomerase: lhe_0755.
D-Gluconic acid <=> 6-Phospho-D-gluconate. ATP + D-Gluconic acid <=> ADP + 6-Phospho-D-gluconate (R01737, EC 2.7.1.12). Catalysed by gluconokinase: lhe_1725.
L-Aspartate 4-semialdehyde <=> (2S,4S)-4-Hydroxy-2,3,4,5-tetrahydrodipicolinate. L-Aspartate 4-semialdehyde + Pyruvate <=> (2S,4S)-4-Hydroxy-2,3,4,5-tetrahydrodipicolinate + H2O (R10147, EC 4.3.3.7). Catalysed by 4-hydroxy-tetrahydrodipicolinate synthase: dapA (lhe_0872).
Ammonia <=> L-Glutamine. ATP + L-Glutamate + Ammonia <=> ADP + Orthophosphate + L-Glutamine (R00253, EC 6.3.1.2). Catalysed by glutamine synthetase: lhe_1448.
3'-Phosphoadenylyl sulfate <=> Adenylyl sulfate. 3'-Phosphoadenylyl sulfate + H2O <=> Adenylyl sulfate + Orthophosphate (R00508, EC 3.1.3.7). Catalysed by bifunctional oligoribonuclease and PAP phosphatase NrnA: lhe_1665.
D-Glucose 1-phosphate <=> UDP-glucose. UTP + D-Glucose 1-phosphate <=> Diphosphate + UDP-glucose (R00289, EC 2.7.7.9). Catalysed by UTP--glucose-1-phosphate uridylyltransferase: lhe_0438, lhe_0589.
(R)-Lactate <=> Pyruvate. (R)-Lactate + NAD+ <=> Pyruvate + NADH + H+ (R00704, EC 1.1.1.28). Catalysed by D-lactate dehydrogenase: ldhD (lhe_0073).
Ethanol <=> Acetaldehyde. Ethanol + NAD+ <=> Acetaldehyde + NADH + H+ (R00754, EC 1.1.1.1). Catalysed by acetaldehyde dehydrogenase / alcohol dehydrogenase: lhe_0498.
D-Fructose 1-phosphate <=> Glycerone phosphate. D-Fructose 1-phosphate <=> Glycerone phosphate + D-Glyceraldehyde (R02568, EC 4.1.2.13). Catalysed by fructose-bisphosphate aldolase, class II: lhe_1565.
alpha-D-Glucose <=> beta-D-Glucose (R01602, EC 5.1.3.3). Catalysed by aldose 1-epimerase: lhe_1408.
D-Glucose 1-phosphate <=> alpha-D-Glucose 6-phosphate (R00959, EC 5.4.2.2). Catalysed by phosphoglucomutase: lhe_0694.
Butanal <=> Butanoyl-CoA. Butanal + CoA + NAD+ <=> Butanoyl-CoA + NADH + H+ (R01172, EC 1.2.1.10). Catalysed by acetaldehyde dehydrogenase / alcohol dehydrogenase: lhe_0498.
Benzoyl phosphate <=> Benzoate. Benzoyl phosphate + H2O <=> Benzoate + Orthophosphate (R01421, EC 3.6.1.7). Catalysed by acylphosphatase: lhe_1467.
(S)-Lactate <=> Pyruvate. (S)-Lactate + NAD+ <=> Pyruvate + NADH + H+ (R00703, EC 1.1.1.27). Catalysed by L-lactate dehydrogenase: lhe_0913, lhe_1461, lhe_1813.
LL-2,6-Diaminoheptanedioate <=> meso-2,6-Diaminoheptanedioate (R02735, EC 5.1.1.7). Catalysed by diaminopimelate epimerase: dapF (lhe_0867).
meso-2,6-Diaminoheptanedioate <=> L-Lysine. meso-2,6-Diaminoheptanedioate <=> L-Lysine + CO2 (R00451, EC 4.1.1.20). Catalysed by diaminopimelate decarboxylase: lysA (lhe_0869).
D-Fructose <=> D-Fructose 1-phosphate. Protein N(pi)-phospho-L-histidine + D-Fructose <=> Protein histidine + D-Fructose 1-phosphate (R03232, EC 2.7.1.202). Catalysed by fructose PTS system EIIBC or EIIC component: fruA (lhe_0372).
2-Carboxy-2,5-dihydro-5-oxofuran-2-acetate <=> 2-Oxo-2,3-dihydrofuran-5-acetate. 2-Carboxy-2,5-dihydro-5-oxofuran-2-acetate <=> 2-Oxo-2,3-dihydrofuran-5-acetate + CO2 (R03470, EC 4.1.1.44). Catalysed by 4-carboxymuconolactone decarboxylase: lhe_0504.
O-Phospho-L-serine <=> 3-Phosphonooxypyruvate. O-Phospho-L-serine + 2-Oxoglutarate <=> 3-Phosphonooxypyruvate + L-Glutamate (R04173, EC 2.6.1.52). Catalysed by phosphoserine aminotransferase: lhe_1388.
2,3,4,5-Tetrahydrodipicolinate <=> (2S,4S)-4-Hydroxy-2,3,4,5-tetrahydrodipicolinate. 2,3,4,5-Tetrahydrodipicolinate + NAD+ + H2O <=> (2S,4S)-4-Hydroxy-2,3,4,5-tetrahydrodipicolinate + NADH + H+ (R04198, EC 1.17.1.8). Catalysed by 4-hydroxy-tetrahydrodipicolinate reductase: dapB (lhe_0873).
2,3,4,5-Tetrahydrodipicolinate <=> (2S,4S)-4-Hydroxy-2,3,4,5-tetrahydrodipicolinate. 2,3,4,5-Tetrahydrodipicolinate + NADP+ + H2O <=> (2S,4S)-4-Hydroxy-2,3,4,5-tetrahydrodipicolinate + NADPH + H+ (R04199, EC 1.17.1.8). Catalysed by 4-hydroxy-tetrahydrodipicolinate reductase: dapB.
trans-3-Chloro-2-propene-1-ol <=> trans-3-Chloroallyl aldehyde. trans-3-Chloro-2-propene-1-ol + NAD+ <=> trans-3-Chloroallyl aldehyde + NADH + H+ (R05233, EC 1.1.1.1). Catalysed by acetaldehyde dehydrogenase / alcohol dehydrogenase: lhe_0498.
cis-3-Chloro-2-propene-1-ol <=> cis-3-Chloroallyl aldehyde. cis-3-Chloro-2-propene-1-ol + NAD+ <=> cis-3-Chloroallyl aldehyde + NADH + H+ (R05234, EC 1.1.1.1). Catalysed by acetaldehyde dehydrogenase / alcohol dehydrogenase: lhe_0498.
1-Hydroxymethylnaphthalene <=> 1-Naphthaldehyde. 1-Hydroxymethylnaphthalene + NAD+ <=> 1-Naphthaldehyde + NADH + H+ (R06917, EC 1.1.1.1). Catalysed by acetaldehyde dehydrogenase / alcohol dehydrogenase: lhe_0498.
(2-Naphthyl)methanol <=> 2-Naphthaldehyde. (2-Naphthyl)methanol + NAD+ <=> 2-Naphthaldehyde + NADH + H+ (R06927, EC 1.1.1.1). Catalysed by acetaldehyde dehydrogenase / alcohol dehydrogenase: lhe_0498.
scyllo-Inositol <=> 2,4,6/3,5-Pentahydroxycyclohexanone. scyllo-Inositol + NADP+ <=> 2,4,6/3,5-Pentahydroxycyclohexanone + NADPH + H+ (R09954, EC 1.1.1.-). Catalysed by scyllo-inositol 2-dehydrogenase (NADP+): lhe_0193, lhe_1692.

This pathway is Microbial metabolism in diverse environments - Lactobacillus helveticus CNRZ32.
KEGG pathway lhv01120
Class: Pathway map

[Modules complete in this genome]
Pentose phosphate pathway, oxidative phase, glucose-6P => ribulose-5P (M00006)
Phosphate acetyltransferase-acetate kinase pathway, acetyl-CoA => acetate (M00579)
